iPfu, Genome-scale metabolic model of Pyrococcus furiosus Strain DSM 3638 (zhanglab/GEM-iPfu): "Arginine and proline metabolism"
Organism: an organism or community that the file does not name
6 reactions and 6 genes.

1. proline aminopeptidase (R00135), EC 3.4.11.5
   H2O + proline dipeptide <-> L-Proline (Pro-L) + Proteinogenic amino acid  (cytosol)
   Genes: PF0747

2. Proline dehydrogenase (ProDH) (R01248), EC 1.5.1.2
   NAD + L-Proline (Pro-L) <-> NADH + Proton (H+) + (S)-1-Pyrroline-5-carboxylate (P5C)  (cytosol)
   Genes: PF1246 and PF1795
   Evidence: PMID 29352105, 15064976

3. non-enzymatic reaction from C01165 to C03912 (R03314)
   L-Glutamate 5-semialdehyde (Gsa) <-> H2O + (S)-1-Pyrroline-5-carboxylate (P5C)  (cytosol)
   Evidence: PMID 29352105

4. Arginase (R00551), EC 3.5.3.1
   H2O + L-Arginine (Arg-L) -> L-Ornithine (Orn) + Urea  (cytosol)
   Genes: PF0499
   Evidence: PMID 18702616

5. L-ornithine:omega-aminotransferase (OrnAT) (R00667), EC 2.6.1.19
   2-Oxoglutarate (Akg) + L-Ornithine (Orn) <-> L-Glutamic acid (Glu-L) + L-Glutamate 5-semialdehyde (Gsa)  (cytosol)
   Genes: PF1421
   Evidence: PMID 29352105

6. 4-Guanidinobutanamide amidohydrolase (R03180), EC 3.5.1.4
   H2O + 4-Guanidinobutanamide <-> Ammonia + 4-Guanidinobutanoate  (cytosol)
   Genes: PF1099

Genes: PF0747, PF0499, PF1421, PF1246, PF1795, PF1099